Pentose and glucuronate interconversions in Ruminococcus gauvreauii DSM 19829
Subsystem of . (ModelSEED/MicrobiomeNotebooks), a genome-scale metabolic model of Ruminococcus gauvreauii DSM 19829. It holds 6 reactions and 5 genes.
The model file names no subsystems; reactions are grouped by the subsystem or pathway that their identifiers have in BiGG, VMH, KEGG or MetaCyc, so a group may be only a fragment of its pathway.

reaction | equation | compartment | EC | gene rule | PMID
ATP:D-xylulose 5-phosphotransferase | ATP + D-Lyxulose → ADP + H+ + D-Xylulose5-phosphate | cytosol | 2.7.1.17 | DBGIOG_15135 or DBGIOG_15785 | -
L-ribulose-5-phosphate 4-epimerase | L-ribulose-5-phosphate ⇌ D-Xylulose5-phosphate | cytosol | 5.1.3.4 | DBGIOG_15500 | -
ATP:D-ribulose 5-phosphotransferase | ATP + D-Ribulose → ADP + H+ + D-Ribulose5-phosphate | cytosol | 2.7.1.16, 2.7.1.47 | DBGIOG_15495 | -
ATP:L-ribulose 5-phosphotransferase | ATP + L-Ribulose → ADP + H+ + L-ribulose-5-phosphate | cytosol | 2.7.1.16 | DBGIOG_15495 | -
L-Arabitol:NADP+ 1-oxidoreductase | NADP + L-Lyxitol ⇌ NADPH + H+ + L-Arabinose | cytosol | 1.1.1.21 | DBGIOG_01535 | -
UDP-glucose:NAD+ 6-oxidoreductase | H2O + 2 NAD + UDP-glucose → 2 NADH + 3 H+ + UDPglucuronate | cytosol | 1.1.1.22 | - | -